Fructose and mannose metabolism in an organism or community that the file does not name
Subsystem of 1496.3131.PATRIC.KEGGprot.bhi (csbl/cdifficile_diet_interactions), a genome-scale metabolic model of an organism or community that the file does not name. It holds 19 reactions and 72 genes.
The model file names no subsystems; reactions are grouped by the subsystem or pathway that their identifiers have in BiGG, VMH, KEGG or MetaCyc, so a group may be only a fragment of its pathway.
Gene identifiers with a prefix, such as esx:ESOMN_v1c03080, appear to be sequence matches in KEGG and can belong to other species.

1. Protein-N(pai)-phosphohistidine:sugar N(pai)-phosphotransferase, EC 2.7.1.69
   D-Mannitol + Protein N-pros-phosphohistidine <=> 1-O-phosphonato-D-mannitol + Protein histidine  (cytosol)
   Genes: esx:ESOMN_v1c03080 or dat:HRM2_08670 or cdf:CD630_23320 or cdc:CD196_2177

2. Protein-N(pai)-phosphohistidine:sugar N(pai)-phosphotransferase, EC 2.7.1.69
   D-Fructose + Protein N-pros-phosphohistidine <=> D-fructose-1-phosphate + Protein histidine  (cytosol)
   Genes: cdc:CD196_2405 or cdf:CD630_30140 or puf:UFO1_3332 or tep:TepRe1_2251 or cdc:CD196_2804 or cdc:CD196_0220 or cdc:CD196_2334 or cdc:CD196_2867 or lae:LBAT_0788 or bpu:BPUM_0217 or cdf:CD630_25670 or cdc:CD196_2124 or cdc:CD196_2931 or hli:HLI_15845 or cdc:CD196_2929 or pdc:CDIF630_03298 or cbk:CLL_A2126 or gwc:GWCH70_3394 or roc:HF520_02025

3. D-Fructose 1-phosphate D-glyceraldehyde-3-phosphate-lyase, EC 4.1.2.13
   D-fructose-1-phosphate <=> Glycerone-phosphate + D-Glyceraldehyde  (cytosol)
   Genes: cdc:CD196_0388 or cdc:CD196_2932

4. L-Fuculose-1-Phosphate Lactaldehyde-Lyase, EC 4.1.2.17
   L-Fuculose1-phosphate <=> L-Lactaldehyde + Glycerone-phosphate  (cytosol)
   Genes: cdc:CD196_2132

5. Fructose-1-Phosphate Kinase, EC 2.7.1.56
   ATP + D-fructose-1-phosphate <=> ADP + H+ + D-fructose-1,6-bisphosphate  (cytosol)
   Genes: cdc:CD196_2125

6. Protein-N(pai)-phosphohistidine:sugar N(pai)-phosphotransferase, EC 2.7.1.69
   beta-D-Mannose + Protein N-pros-phosphohistidine <=> D-mannose-6-phosphate + Protein histidine  (cytosol)
   Genes: bcl:ABC4073 or cdf:CD630_02840 or cdc:CD196_3092 or cdf:CD630_04930 or tto:Thethe_01739 or cdf:CD630_30700 or lzh:D1B17_12095 or cdc:CD196_0451 or lca:LSEI_2776 or tep:TepRe1_1697 or lcs:LCBD_0389 or cdc:CD196_0955 or abae:CL176_08740 or cdf:CD630_32780 or cdc:CD196_0448 or pdc:CDIF630_03351 or cdf:CD630_30690 or bcoa:BF29_3047 or cdf:CD630_30670

7. D-Mannose 6-phosphate 1,6-phosphomutase, EC 5.4.2.8
   D-Mannose1-phosphate <=> D-mannose-6-phosphate  (cytosol)
   Genes: lmf:LMOf2365_1901

8. D-mannose-6-phosphate aldose-ketose-isomerase, EC 5.3.1.8
   D-mannose-6-phosphate <=> 6-O-phosphonato-beta-D-fructofuranose  (cytosol)
   Genes: pyn:PNA2_1456 or cdf:CD630_24910

9. D-Mannitol-1-Phosphate:Nad+ 5-Oxidoreductase, EC 1.1.1.140
   NAD + D-mannitol-1-phosphate <=> NADH + H+ + 6-O-phosphonato-beta-D-fructofuranose  (cytosol)
   Genes: cdc:CD196_2174

10. Diphosphate:Beta-D-Fructose-6-Phosphate 1-Phosphotransferase, EC 2.7.1.90
   PPi + 6-O-phosphonato-beta-D-fructofuranose <=> Phosphate + H+ + 1,6-di-O-phosphonato-beta-D-fructofuranose  (cytosol)
   Genes: cdf:CD630_31100

11. ATP:D-fructose 6-phosphotransferase, EC 2.7.1.1, 2.7.1.4
   ATP + D-Fructose <=> ADP + H+ + 6-O-phosphonato-beta-D-fructofuranose  (cytosol)
   Genes: cdc:CD196_1726

12. Protein-N(pai)-phosphohistidine:sugar N(pai)-phosphotransferase, EC 2.7.1.69
   Sorbitol + Protein N-pros-phosphohistidine <=> D-mannitol-1-phosphate + Protein histidine  (cytosol)
   Genes: cdf:CD630_24170 or cdf:CD630_24180 or pdc:CDIF630_00883 or pdc:CDIF630_00884 or cdf:CD630_07640 or cdc:CD196_0714 or cdf:CD630_24140

13. D-sorbitol-6-phosphate:NAD 2-oxidoreductase, EC 1.1.1.140
   NAD + D-mannitol-1-phosphate <=> NADH + H+ + D-fructose-6-phosphate  (cytosol)
   Genes: cdc:CD196_0715

14. Protein-N(pai)-phosphohistidine:sugar N(pai)-phosphotransferase, EC 2.7.1.69
   L-Sorbose + Protein N-pros-phosphohistidine <=> L-Sorbose 1P + Protein histidine  (cytosol)
   Genes: cdy:F3K33_23370

15. D-Allose-6-Phosphate Aldose-Ketose-Isomerase, EC 5.3.1.-
   D-Allose 6-phosphate <=> Allulose 6-phosphate  (cytosol)
   Genes: cdf:CD630_23200 or cdf:CD630_34800 or hor:Hore_17930

16. D-Glucitol:NAD+ 2-oxidoreductase, EC 1.1.1.124, 1.1.1.138, 1.1.1.14
   NAD + Sorbitol <=> NADH + H+ + D-Fructose  (cytosol)
   Genes: cdc:CD196_2167 or cdc:CD196_0447 or cdc:CD196_2166 or cdc:CD196_2134

17. alpha-D-Glucose aldose-ketose-isomerase, EC 5.3.1.5
   ALPHA-D-GLUCOSE <=> D-Fructose  (cytosol)
   Genes: cdc:CD196_2851

18. Mannose-1-Phosphate Guanylyltransferase, EC 2.7.7.13
   GTP + D-Mannose1-phosphate => GDP-mannose + PPi  (cytosol)
   Genes: pyn:PNA2_1456 or ful:C4N20_04100 or cdc:CD196_2620

19. L-fucose:NAD+ 1-oxidoreductase, EC 1.1.1.122
   L-Fucose + NAD <=> L-Fucono-1,5-lactone + NADH + H+  (cytosol)
   Genes: rxy:Rxyl_3006

Genes: cdc:CD196_2405, cdf:CD630_30140, puf:UFO1_3332, tep:TepRe1_2251, cdc:CD196_2804, cdc:CD196_0220, cdc:CD196_2334, cdc:CD196_2867, lae:LBAT_0788, bpu:BPUM_0217, cdf:CD630_25670, cdc:CD196_2124, cdc:CD196_2931, hli:HLI_15845, cdc:CD196_2929, pdc:CDIF630_03298, cbk:CLL_A2126, gwc:GWCH70_3394, roc:HF520_02025, esx:ESOMN_v1c03080, dat:HRM2_08670, cdf:CD630_23320, cdc:CD196_2177, bcl:ABC4073, cdf:CD630_02840, cdc:CD196_3092, cdf:CD630_04930, tto:Thethe_01739, cdf:CD630_30700, lzh:D1B17_12095, cdc:CD196_0451, lca:LSEI_2776, tep:TepRe1_1697, lcs:LCBD_0389, cdc:CD196_0955, abae:CL176_08740, cdf:CD630_32780, cdc:CD196_0448, pdc:CDIF630_03351, cdf:CD630_30690, bcoa:BF29_3047, cdf:CD630_30670, cdc:CD196_2132, lmf:LMOf2365_1901, cdf:CD630_24170, cdf:CD630_24180, pdc:CDIF630_00883, pdc:CDIF630_00884, cdf:CD630_07640, cdc:CD196_0714, cdf:CD630_24140, cdf:CD630_23200, cdf:CD630_34800, hor:Hore_17930, cdc:CD196_2167, cdc:CD196_0447, cdc:CD196_2166, cdc:CD196_2134, cdc:CD196_0715, cdc:CD196_0388, cdc:CD196_2932, cdc:CD196_2174, cdy:F3K33_23370, cdf:CD630_31100, pyn:PNA2_1456, ful:C4N20_04100, cdc:CD196_2620, cdf:CD630_24910, cdc:CD196_2851, cdc:CD196_1726, rxy:Rxyl_3006, cdc:CD196_2125